MetaCyc:reactive oxygen species degradation in an organism or community that the file does not name
Subsystem of Model Exported from COBRA Toolbox (emilpaulitz/PCM), a genome-scale metabolic model of an organism or community that the file does not name. It holds 4 reactions and 2 genes.

1. hydrogen-peroxide:hydrogen-peroxide oxidoreductase (R00009), EC 1.11.1.21, 1.11.1.6
   2 Hydrogen peroxide + 0.448643 prot_standard → 2 H2O, water + O2, oxygen  (chloroplast)
   Note: Imported from aragem model, gpr from Uniprot

2. superoxide:superoxide oxidoreductase (reversible) (R00275_REV), EC 1.15.1.1
   O2, oxygen + Hydrogen peroxide + 5.09417e-05 prot_G00615 → 2 H+, proton + 2 Superoxide  (chloroplast)
   Genes: ATCol_0_2G33240

3. superoxide:superoxide oxidoreductase (R00275), EC 1.15.1.1
   2 H+, proton + 2 Superoxide + 5.09417e-05 prot_G00615 → O2, oxygen + Hydrogen peroxide  (chloroplast)
   Genes: ATCol_0_2G33240

4. glutathione:hydrogen-peroxide oxidoreductase (R00274), EC 1.11.1.9
   Hydrogen peroxide + 2 Glutathione + 0.0106857 prot_Q9SZ54 → 2 H2O, water + Glutathione disulfide  (chloroplast)
   Genes: At4g31870
   Note: Imported from aragem model, gpr from Uniprot